Cardiolipin Biosynthesis CL(20:4(5Z,8Z,11Z,14Z)/22:5(7Z,10Z,13Z,16Z,19Z)/22:5(7Z,10Z,13Z,16Z,19Z)/22:5(7Z,10Z,13Z,16Z,19Z)) (SMP0072205, PW073221)

Organism: Mus musculus
Category: Metabolic

Summary:
Cardiolipin (CL) is an important component of the inner mitochondrial membrane where it constitutes about 20% of the total lipid composition. It is essential for the optimal function of numerous enzymes that are involved in mitochondrial energy metabolism (Wikipedia). Cardiolipin biosynthesis occurs mainly in the mitochondria, but there also exists an alternative synthesis route for CDP-diacylglycerol that takes place in the endoplasmic reticulum. This second route may supplement this pathway. All membrane-localized enzymes are coloured dark green in the image. First, dihydroxyacetone phosphate (or glycerone phosphate) from glycolysis is used by the cytosolic enzyme glycerol-3-phosphate dehydrogenase [NAD(+)] to synthesize sn-glycerol 3-phosphate. Second, the mitochondrial outer membrane enzyme glycerol-3-phosphate acyltransferase esterifies an acyl-group to the sn-1 position of sn-glycerol 3-phosphate to form 1-acyl-sn-glycerol 3-phosphate (lysophosphatidic acid or LPA). Third, the enzyme 1-acyl-sn-glycerol-3-phosphate acyltransferase converts LPA into phosphatidic acid (PA or 1,2-diacyl-sn-glycerol 3-phosphate) by esterifying an acyl-group to the sn-2 position of the glycerol backbone. PA is then transferred to the inner mitochondrial membrane to continue cardiolipin synthesis. Fourth, magnesium-dependent phosphatidate cytidylyltransferase catalyzes the conversion of PA into CDP-diacylglycerol. Fifth, CDP-diacylglycerol--glycerol-3-phosphate 3-phosphatidyltransferase synthesizes phosphatidylglycerophosphate (PGP). Sixth, phosphatidylglycerophosphatase and protein-tyrosine phosphatase dephosphorylates PGP to form phosphatidylglycerol (PG). Last, cardiolipin synthase catalyzes the synthesis of cardiolipin by transferring a phosphatidyl group from a second CDP-diacylglycerol to PG. It requires a divalent metal cation cofactor.

Steps:
1. NADH + Dihydroxyacetone phosphate + Hydrogen Ion => NAD + Glycerol 3-phosphate; catalysed by Glycerol-3-phosphate dehydrogenase [NAD(+)], cytoplasmic (Gpd1)
2. Arachidonyl-CoA + Glycerol 3-phosphate => Coenzyme A + LPA(20:4(5Z,8Z,11Z,14Z)/0:0); catalysed by Glycerol-3-phosphate acyltransferase 1, mitochondrial (Gpam)
3. Clupanodonoyl-CoA + LPA(20:4(5Z,8Z,11Z,14Z)/0:0) => Coenzyme A + PA(20:4(5Z,8Z,11Z,14Z)/22:5(7Z,10Z,13Z,16Z,19Z)); catalysed by 1-acyl-sn-glycerol-3-phosphate acyltransferase epsilon (Agpat5)
4. Transport: PA(20:4(5Z,8Z,11Z,14Z)/22:5(7Z,10Z,13Z,16Z,19Z)) [Mitochondrial Outer Membrane] => PA(20:4(5Z,8Z,11Z,14Z)/22:5(7Z,10Z,13Z,16Z,19Z)) [Mitochondrial Inner Membrane]
5. Cytidine triphosphate + PA(20:4(5Z,8Z,11Z,14Z)/22:5(7Z,10Z,13Z,16Z,19Z)) => CDP-DG(20:4(5Z,8Z,11Z,14Z)/22:5(7Z,10Z,13Z,16Z,19Z)) + Pyrophosphate; catalysed by Phosphatidate cytidylyltransferase 2 (Cds2); EC 2.7.7.41
6. CDP-DG(20:4(5Z,8Z,11Z,14Z)/22:5(7Z,10Z,13Z,16Z,19Z)) + Glycerol 3-phosphate => Cytidine monophosphate + PGP(20:4(5Z,8Z,11Z,14Z)/22:5(7Z,10Z,13Z,16Z,19Z)); catalysed by CDP-diacylglycerol--glycerol-3-phosphate 3-phosphatidyltransferase, mitochondrial (Pgs1); EC 2.7.8.5
7. PGP(20:4(5Z,8Z,11Z,14Z)/22:5(7Z,10Z,13Z,16Z,19Z)) + Water => PG(20:4(5Z,8Z,11Z,14Z)/22:5(7Z,10Z,13Z,16Z,19Z)) + Phosphate; catalysed by Phosphatidylglycerophosphatase and protein-tyrosine phosphatase 1 (Ptpmt1)
8. PG(20:4(5Z,8Z,11Z,14Z)/22:5(7Z,10Z,13Z,16Z,19Z)) + CDP-DG(22:5(7Z,10Z,13Z,16Z,19Z)/22:5(7Z,10Z,13Z,16Z,19Z)) => Cytidine monophosphate + CL(20:4(5Z,8Z,11Z,14Z)/22:5(7Z,10Z,13Z,16Z,19Z)/22:5(7Z,10Z,13Z,16Z,19Z)/22:5(7Z,10Z,13Z,16Z,19Z)); catalysed by Cardiolipin synthase (CMP-forming) (Crls1)

Linked pathways:
Glycolysis via Dihydroxyacetone phosphate

Proteins:
Glycerol-3-phosphate acyltransferase 1, mitochondrial (Gpam, Q61586); Phosphatidylglycerophosphatase and protein-tyrosine phosphatase 1 (Ptpmt1, Q66GT5); CDP-diacylglycerol--glycerol-3-phosphate 3-phosphatidyltransferase, mitochondrial (Pgs1, Q8BHF7); Phosphatidate cytidylyltransferase 2 (Cds2, Q99L43); 1-acyl-sn-glycerol-3-phosphate acyltransferase epsilon (Agpat5, Q9D1E8); Cardiolipin synthase (CMP-forming) (Crls1, Q80ZM8); Glycerol-3-phosphate dehydrogenase [NAD(+)], cytoplasmic (Gpd1, P13707)

Metabolites:
Arachidonyl-CoA; CDP-DG(20:4(5Z,8Z,11Z,14Z)/22:5(7Z,10Z,13Z,16Z,19Z)); CDP-DG(22:5(7Z,10Z,13Z,16Z,19Z)/22:5(7Z,10Z,13Z,16Z,19Z)); CL(20:4(5Z,8Z,11Z,14Z)/22:5(7Z,10Z,13Z,16Z,19Z)/22:5(7Z,10Z,13Z,16Z,19Z)/22:5(7Z,10Z,13Z,16Z,19Z)); Clupanodonoyl-CoA; Coenzyme A; Cytidine monophosphate; Cytidine triphosphate; Dihydroxyacetone phosphate; Glycerol 3-phosphate; Hydrogen Ion; LPA(20:4(5Z,8Z,11Z,14Z)/0:0); NAD; NADH; PA(20:4(5Z,8Z,11Z,14Z)/22:5(7Z,10Z,13Z,16Z,19Z)); PG(20:4(5Z,8Z,11Z,14Z)/22:5(7Z,10Z,13Z,16Z,19Z)); PGP(20:4(5Z,8Z,11Z,14Z)/22:5(7Z,10Z,13Z,16Z,19Z)); Phosphate; Pyrophosphate; Water